felinine and 3-methyl-3-sulfanylbutan-1-ol biosynthesis in Stanieria cyanosphaera
Subsystem of Stanieria-Cyanosphaera (paromita98/RECONSTRUCTION-OF-GENOME-SCALE-METABOLIC-MODEL), a genome-scale metabolic model of Stanieria cyanosphaera. It holds 8 reactions and 1 gene.

1. glutathione gamma-glutamylaminopeptidase (rxn00350_c0), EC 3.4.19.13
   H2O + GSH => L-Glutamate + Cys-Gly  (cytosol)
   KEGG R00494; MetaNetX MNXR100136

2. L-Cysteine hydrogen-sulfide-lyase (deaminating; pyruvate-forming) (rxn00566_c0), EC 4.4.1.1, 4.4.1.28
   H2O + L-Cysteine => H+ + Pyruvate + NH3 + H2S  (cytosol)
   Genes: NC_019748_1_4295754_4296686
   KEGG R00782; MetaNetX MNXR96994

3. L-Cystine L-Cysteine-lyase (deaminating) (rxn01735_c0), EC 4.4.1.13, 4.4.1.6, 4.4.1.8
   H2O + L-Cystine <=> Pyruvate + NH3 + Thiocysteine  (cytosol)
   KEGG R02408; MetaNetX MNXR96943

4. Cystathionine L-homocysteine-lyase (deaminating) (rxn00950_c0), EC 4.4.1.13, 4.4.1.6, 4.4.1.8
   H2O + Cystathionine => Pyruvate + NH3 + Homocysteine  (cytosol)

5. Selenocystathionine L-homocysteine-lyase (deaminating) (rxn03379_c0), EC 4.4.1.13, 4.4.1.6, 4.4.1.8
   H2O + Selenocystathionine => Pyruvate + NH3 + Selenohomocysteine  (cytosol)
   KEGG R04941; MetaNetX MNXR104316

6. S-Alkyl-L-cysteine alkylthiol-lyase (deaminating) (rxn06282_c0), EC 4.4.1.13, 4.4.1.6, 4.4.1.8
   H2O + H+ + S-Alkyl-L-cysteine => Pyruvate + NH3 + Alkyl thiol  (cytosol)
   KEGG R02953; MetaNetX MNXR107849

7. RS-CH2-CH(NH3+)COO- thiol-lyase (deaminating) (rxn06404_c0), EC 4.4.1.13, 4.4.1.6, 4.4.1.8
   H2O + H+ + S-Aryl-L-cysteine => Pyruvate + NH3 + RSH  (cytosol)
   KEGG R03528; MetaNetX MNXR108231

8. L-cystathionine L-homocysteine-lyase (deaminating; pyruvate-forming) (rxn15166_c0), EC 4.4.1.13, 4.4.1.6, 4.4.1.8
   H2O + (2R)-2-azaniumyl-4-{[(2R)-2-azaniumyl-2-carboxylatoethyl]sulfanyl}butanoate => Pyruvate + NH3 + Homocysteine  (cytosol)